# Biosynthesis of amino acids - Pseudodesulfovibrio profundus
KEGG pathway pprf01230
Organism: Pseudodesulfovibrio profundus (Prokaryotes > Bacteria > Thermodesulfobacteriota > Pseudodesulfovibrio)
Derived from the reference map by orthology, which does not show that the pathway is active here.
Class: Pathway map

Valine/isoleucine biosynthesis, pyruvate => valine / 2-oxobutanoate => isoleucine (module M00019, complete in this genome)
1. Pyruvate => (S)-2-Acetolactate. (S)-2-Acetolactate + CO2 <=> 2 Pyruvate (R00226, EC 2.2.1.6). Catalysed by acetolactate synthase I/II/III large subunit: ilvB (DPRO_0665), ilvI (DPRO_0870); acetolactate synthase I/III small subunit: ilvN (DPRO_0664), ilvH (DPRO_0869), DPRO_1966.
2. (S)-2-Acetolactate <=> 3-Hydroxy-3-methyl-2-oxobutanoic acid (R05071, EC 1.1.1.86). Catalysed by ketol-acid reductoisomerase: ilvC (DPRO_0868).
3. 3-Hydroxy-3-methyl-2-oxobutanoic acid => (R)-2,3-Dihydroxy-3-methylbutanoate. (R)-2,3-Dihydroxy-3-methylbutanoate + NADP+ <=> 3-Hydroxy-3-methyl-2-oxobutanoic acid + NADPH + H+ (R04440, EC 1.1.1.86). Catalysed by ketol-acid reductoisomerase: ilvC.
- Alternative to steps 2-3: (S)-2-Acetolactate => (R)-2,3-Dihydroxy-3-methylbutanoate. (R)-2,3-Dihydroxy-3-methylbutanoate + NADP+ <=> (S)-2-Acetolactate + NADPH + H+ (R04439, EC 1.1.1.86). Catalysed by ketol-acid reductoisomerase: ilvC.
4. (R)-2,3-Dihydroxy-3-methylbutanoate => 3-Methyl-2-oxobutanoic acid. (R)-2,3-Dihydroxy-3-methylbutanoate <=> 3-Methyl-2-oxobutanoic acid + H2O (R04441, EC 4.2.1.9). Catalysed by dihydroxy-acid dehydratase: ilvD (DPRO_2593).
5. 3-Methyl-2-oxobutanoic acid <=> L-Valine. L-Valine + 2-Oxoglutarate <=> 3-Methyl-2-oxobutanoic acid + L-Glutamate (R01214, EC 2.6.1.42). Catalysed by branched-chain amino acid aminotransferase: DPRO_0159, ilvE (DPRO_0285).
6. New starting compound: 2-Oxobutanoate => (S)-2-Aceto-2-hydroxybutanoate. Pyruvate + 2-Oxobutanoate <=> (S)-2-Aceto-2-hydroxybutanoate + CO2 (R08648, EC 2.2.1.6). Catalysed by acetolactate synthase I/II/III large subunit: ilvB, ilvI; acetolactate synthase I/III small subunit: ilvN, ilvH, DPRO_1966.
7. (S)-2-Aceto-2-hydroxybutanoate <=> (R)-3-Hydroxy-3-methyl-2-oxopentanoate (R05069, EC 1.1.1.86). Catalysed by ketol-acid reductoisomerase: ilvC.
8. (R)-3-Hydroxy-3-methyl-2-oxopentanoate => (R)-2,3-Dihydroxy-3-methylpentanoate. (R)-2,3-Dihydroxy-3-methylpentanoate + NADP+ <=> (R)-3-Hydroxy-3-methyl-2-oxopentanoate + NADPH + H+ (R05068, EC 1.1.1.86). Catalysed by ketol-acid reductoisomerase: ilvC.
9. (R)-2,3-Dihydroxy-3-methylpentanoate => (S)-3-Methyl-2-oxopentanoic acid. (R)-2,3-Dihydroxy-3-methylpentanoate <=> (S)-3-Methyl-2-oxopentanoic acid + H2O (R05070, EC 4.2.1.9). Catalysed by dihydroxy-acid dehydratase: ilvD.
10. (S)-3-Methyl-2-oxopentanoic acid <=> L-Isoleucine. L-Isoleucine + 2-Oxoglutarate <=> (S)-3-Methyl-2-oxopentanoic acid + L-Glutamate (R02199, EC 2.6.1.42). Catalysed by branched-chain amino acid aminotransferase: DPRO_0159, ilvE.

Lysine biosynthesis, DAP aminotransferase pathway, aspartate => lysine (module M00527, complete in this genome)
1. L-Aspartate => 4-Phospho-L-aspartate. ATP + L-Aspartate <=> ADP + 4-Phospho-L-aspartate (R00480, EC 2.7.2.4). Catalysed by aspartate kinase: DPRO_0841.
2. 4-Phospho-L-aspartate => L-Aspartate 4-semialdehyde. L-Aspartate 4-semialdehyde + Orthophosphate + NADP+ <=> 4-Phospho-L-aspartate + NADPH + H+ (R02291, EC 1.2.1.11). Catalysed by aspartate-semialdehyde dehydrogenase: asd (DPRO_0158).
3. L-Aspartate 4-semialdehyde => (2S,4S)-4-Hydroxy-2,3,4,5-tetrahydrodipicolinate. L-Aspartate 4-semialdehyde + Pyruvate <=> (2S,4S)-4-Hydroxy-2,3,4,5-tetrahydrodipicolinate + H2O (R10147, EC 4.3.3.7). Catalysed by 4-hydroxy-tetrahydrodipicolinate synthase: dapA (DPRO_0342).
4. (2S,4S)-4-Hydroxy-2,3,4,5-tetrahydrodipicolinate => 2,3,4,5-Tetrahydrodipicolinate. 2,3,4,5-Tetrahydrodipicolinate + NAD+ + H2O <=> (2S,4S)-4-Hydroxy-2,3,4,5-tetrahydrodipicolinate + NADH + H+ (R04198, EC 1.17.1.8). Catalysed by 4-hydroxy-tetrahydrodipicolinate reductase: dapB (DPRO_0900). Alternatively: 2,3,4,5-Tetrahydrodipicolinate + NADP+ + H2O <=> (2S,4S)-4-Hydroxy-2,3,4,5-tetrahydrodipicolinate + NADPH + H+ (R04199, EC 1.17.1.8). Catalysed by 4-hydroxy-tetrahydrodipicolinate reductase: dapB.
5. 2,3,4,5-Tetrahydrodipicolinate => LL-2,6-Diaminoheptanedioate. LL-2,6-Diaminoheptanedioate + 2-Oxoglutarate <=> 2,3,4,5-Tetrahydrodipicolinate + L-Glutamate + H2O (R07613, EC 2.6.1.83). Catalysed by LL-diaminopimelate aminotransferase: dapL (DPRO_0412).
6. LL-2,6-Diaminoheptanedioate <=> meso-2,6-Diaminoheptanedioate (R02735, EC 5.1.1.7). Catalysed by diaminopimelate epimerase: dapF (DPRO_2362).
7. meso-2,6-Diaminoheptanedioate => L-Lysine. meso-2,6-Diaminoheptanedioate <=> L-Lysine + CO2 (R00451, EC 4.1.1.20). Catalysed by diaminopimelate decarboxylase: lysA (DPRO_0405).

Tryptophan biosynthesis, chorismate => tryptophan (module M00023, complete in this genome)
1. Chorismate => Anthranilate. Chorismate + Ammonia <=> Anthranilate + Pyruvate + H2O (R00985, EC 4.1.3.27). Catalysed by anthranilate synthase component I: trpE (DPRO_2844); anthranilate synthase component II: trpG (DPRO_2843). Alternatively: Chorismate + L-Glutamine <=> Anthranilate + Pyruvate + L-Glutamate (R00986, EC 4.1.3.27). Catalysed by anthranilate synthase component I: trpE; anthranilate synthase component II: trpG.
2. Anthranilate => N-(5-Phospho-D-ribosyl)anthranilate. N-(5-Phospho-D-ribosyl)anthranilate + Diphosphate <=> Anthranilate + 5-Phospho-alpha-D-ribose 1-diphosphate (R01073, EC 2.4.2.18). Catalysed by anthranilate phosphoribosyltransferase: trpD (DPRO_2842).
3. N-(5-Phospho-D-ribosyl)anthranilate <=> 1-(2-Carboxyphenylamino)-1-deoxy-D-ribulose 5-phosphate (R03509, EC 5.3.1.24). Catalysed by phosphoribosylanthranilate isomerase: trpF (DPRO_2840).
4. 1-(2-Carboxyphenylamino)-1-deoxy-D-ribulose 5-phosphate => Indoleglycerol phosphate. 1-(2-Carboxyphenylamino)-1-deoxy-D-ribulose 5-phosphate <=> Indoleglycerol phosphate + CO2 + H2O (R03508, EC 4.1.1.48). Catalysed by indole-3-glycerol phosphate synthase: DPRO_2841.
5. Indoleglycerol phosphate => L-Tryptophan. L-Serine + Indoleglycerol phosphate <=> L-Tryptophan + D-Glyceraldehyde 3-phosphate + H2O (R02722, EC 4.2.1.20). Catalysed by tryptophan synthase alpha chain: trpA (DPRO_2838); tryptophan synthase beta chain: trpB (DPRO_2839); tryptophan synthase beta chain: trpB (DPRO_2881).

Glycolysis, core module involving three-carbon compounds (module M00002, complete in this genome)
1. Glycerone phosphate <=> D-Glyceraldehyde 3-phosphate. D-Glyceraldehyde 3-phosphate <=> Glycerone phosphate (R01015, EC 5.3.1.1). Catalysed by triosephosphate isomerase (TIM): tpiA (DPRO_0433).
2. D-Glyceraldehyde 3-phosphate <=> 3-Phospho-D-glyceroyl phosphate. D-Glyceraldehyde 3-phosphate + Orthophosphate + NAD+ <=> 3-Phospho-D-glyceroyl phosphate + NADH + H+ (R01061, EC 1.2.1.12). Catalysed by glyceraldehyde 3-phosphate dehydrogenase (phosphorylating): gap (DPRO_0843), gap (DPRO_1580).
3. 3-Phospho-D-glyceroyl phosphate <=> 3-Phospho-D-glycerate. ATP + 3-Phospho-D-glycerate <=> ADP + 3-Phospho-D-glyceroyl phosphate (R01512, EC 2.7.2.3). Catalysed by phosphoglycerate kinase: pgk (DPRO_0434), pgk (DPRO_1584).
4. 3-Phospho-D-glycerate <=> 2-Phospho-D-glycerate. 2-Phospho-D-glycerate <=> 3-Phospho-D-glycerate (R01518, EC 5.4.2.11, 5.4.2.12). Catalysed by 2,3-bisphosphoglycerate-dependent phosphoglycerate mutase: gpmA (DPRO_0137); 2,3-bisphosphoglycerate-independent phosphoglycerate mutase: gpmI (DPRO_0891); 2,3-bisphosphoglycerate-dependent phosphoglycerate mutase: DPRO_1804; 2,3-bisphosphoglycerate-independent phosphoglycerate mutase: apgM (DPRO_0282), apgM (DPRO_3892).
5. 2-Phospho-D-glycerate <=> Phosphoenolpyruvate. 2-Phospho-D-glycerate <=> Phosphoenolpyruvate + H2O (R00658, EC 4.2.1.11). Catalysed by enolase 1/2/3: eno (DPRO_2388).
6. Phosphoenolpyruvate => Pyruvate. ATP + Pyruvate <=> ADP + Phosphoenolpyruvate (R00200, EC 2.7.1.40). Catalysed by pyruvate kinase: pykA (DPRO_1583), pyk (DPRO_2705).

Ornithine biosynthesis, glutamate => ornithine (module M00028, complete in this genome)
1. L-Glutamate => N-Acetyl-L-glutamate. Acetyl-CoA + L-Glutamate <=> CoA + N-Acetyl-L-glutamate (R00259, EC 2.3.1.1). Catalysed by amino-acid N-acetyltransferase: DPRO_1535; glutamate N-acetyltransferase / amino-acid N-acetyltransferase: argJ (DPRO_2495).
2. N-Acetyl-L-glutamate => N-Acetyl-L-glutamate 5-phosphate. ATP + N-Acetyl-L-glutamate <=> ADP + N-Acetyl-L-glutamate 5-phosphate (R02649, EC 2.7.2.8). Catalysed by acetylglutamate kinase: argB (DPRO_3104).
3. N-Acetyl-L-glutamate 5-phosphate => N-Acetyl-L-glutamate 5-semialdehyde. N-Acetyl-L-glutamate 5-semialdehyde + Orthophosphate + NADP+ <=> N-Acetyl-L-glutamate 5-phosphate + NADPH + H+ (R03443, EC 1.2.1.38). Catalysed by N-acetyl-gamma-glutamyl-phosphate reductase: argC (DPRO_3335).
4. N-Acetyl-L-glutamate 5-semialdehyde => N-Acetylornithine. N-Acetylornithine + 2-Oxoglutarate <=> N-Acetyl-L-glutamate 5-semialdehyde + L-Glutamate (R02283, EC 2.6.1.11). Catalysed by acetylornithine/N-succinyldiaminopimelate aminotransferase: argD (DPRO_0381).
5. N-Acetylornithine => L-Ornithine. N-Acetylornithine + L-Glutamate <=> L-Ornithine + N-Acetyl-L-glutamate (R02282, EC 2.3.1.35). Catalysed by glutamate N-acetyltransferase / amino-acid N-acetyltransferase: argJ.

Pentose phosphate pathway, non-oxidative phase, fructose-6P => ribose-5P (module M00007, complete in this genome)
1. D-Fructose 6-phosphate + D-Glyceraldehyde 3-phosphate <=> D-Erythrose 4-phosphate + D-Xylulose 5-phosphate (R01067, EC 2.2.1.1). Catalysed by transketolase: tktA (DPRO_1586), tkt (DPRO_2330).
2. D-Erythrose 4-phosphate + D-Fructose 6-phosphate <=> Sedoheptulose 7-phosphate + D-Glyceraldehyde 3-phosphate. Sedoheptulose 7-phosphate + D-Glyceraldehyde 3-phosphate <=> D-Erythrose 4-phosphate + D-Fructose 6-phosphate (R08575, EC 2.2.1.2). Catalysed by transaldolase: tal (DPRO_2379).
3. Sedoheptulose 7-phosphate + D-Glyceraldehyde 3-phosphate <=> D-Ribose 5-phosphate + D-Xylulose 5-phosphate (R01641, EC 2.2.1.1). Catalysed by transketolase: tktA, tkt.
4. D-Xylulose 5-phosphate <=> D-Ribulose 5-phosphate. D-Ribulose 5-phosphate <=> D-Xylulose 5-phosphate (R01529, EC 5.1.3.1). Catalysed by ribulose-phosphate 3-epimerase: rpe (DPRO_1581), rpe (DPRO_4008).
5. D-Ribulose 5-phosphate <=> D-Ribose 5-phosphate. D-Ribose 5-phosphate <=> D-Ribulose 5-phosphate (R01056, EC 5.3.1.6). Catalysed by ribose 5-phosphate isomerase B: ywlF (DPRO_2331).

Citrate cycle, first carbon oxidation, oxaloacetate => 2-oxoglutarate (module M00010, complete in this genome)
1. Oxaloacetate + Acetyl-CoA => Citrate. Citrate + CoA <=> Acetyl-CoA + H2O + Oxaloacetate (R00351, EC 2.3.3.1). Catalysed by citrate synthase: gltA (DPRO_3277).
2. Citrate => Isocitrate. Citrate <=> cis-Aconitate + H2O (R01325, EC 4.2.1.3). Catalysed by aconitate hydratase: DPRO_1639. Then: Isocitrate <=> cis-Aconitate + H2O (R01900, EC 4.2.1.3). Catalysed by aconitate hydratase: DPRO_1639. Alternatively: Citrate <=> Isocitrate (R01324, EC 4.2.1.3). Catalysed by aconitate hydratase: DPRO_1639.
3. Isocitrate => 2-Oxoglutarate. Isocitrate + NADP+ <=> Oxalosuccinate + NADPH + H+ (R01899, EC 1.1.1.42). Catalysed by isocitrate dehydrogenase: icd (DPRO_2879). Then: Oxalosuccinate <=> 2-Oxoglutarate + CO2 (R00268, EC 1.1.1.42). Catalysed by isocitrate dehydrogenase: icd. Alternatively: Isocitrate + NADP+ <=> 2-Oxoglutarate + CO2 + NADPH + H+ (R00267, EC 1.1.1.42). Catalysed by isocitrate dehydrogenase: icd.

Proline biosynthesis, glutamate => proline (module M00015, complete in this genome)
1. L-Glutamate => L-Glutamyl 5-phosphate. ATP + L-Glutamate <=> ADP + L-Glutamyl 5-phosphate (R00239, EC 2.7.2.11). Catalysed by glutamate 5-kinase: proB (DPRO_3111).
2. L-Glutamyl 5-phosphate => L-Glutamate 5-semialdehyde. L-Glutamate 5-semialdehyde + Orthophosphate + NADP+ <=> L-Glutamyl 5-phosphate + NADPH + H+ (R03313, EC 1.2.1.41). Catalysed by glutamate-5-semialdehyde dehydrogenase: proA (DPRO_3009).
3. L-Glutamate 5-semialdehyde => (S)-1-Pyrroline-5-carboxylate. L-Glutamate 5-semialdehyde <=> (S)-1-Pyrroline-5-carboxylate + H2O (R03314). Non-enzymatic.
4. (S)-1-Pyrroline-5-carboxylate => L-Proline. L-Proline + NADP+ <=> (S)-1-Pyrroline-5-carboxylate + NADPH + H+ (R01251, EC 1.5.1.2). Catalysed by pyrroline-5-carboxylate reductase: proC (DPRO_0367).

Arginine biosynthesis, ornithine => arginine (module M00844, complete in this genome)
1. Carbamoyl phosphate + L-Ornithine => L-Citrulline. Carbamoyl phosphate + L-Ornithine <=> Orthophosphate + L-Citrulline (R01398, EC 2.1.3.3). Catalysed by ornithine carbamoyltransferase: argF (DPRO_1193).
2. L-Citrulline + L-Aspartate => N-(L-Arginino)succinate. ATP + L-Citrulline + L-Aspartate <=> AMP + Diphosphate + N-(L-Arginino)succinate (R01954, EC 6.3.4.5). Catalysed by argininosuccinate synthase: argG (DPRO_1192).
3. N-(L-Arginino)succinate => L-Arginine + Fumarate. N-(L-Arginino)succinate <=> Fumarate + L-Arginine (R01086, EC 4.3.2.1). Catalysed by argininosuccinate lyase: argH (DPRO_1191).

Cysteine biosynthesis, serine => cysteine (module M00021, complete in this genome)
1. L-Serine => O-Acetyl-L-serine. L-Serine + Acetyl-CoA <=> O-Acetyl-L-serine + CoA (R00586, EC 2.3.1.30). Catalysed by serine O-acetyltransferase: srpH (DPRO_0800).
2. O-Acetyl-L-serine + Hydrogen sulfide => L-Cysteine. O-Acetyl-L-serine + Hydrogen sulfide <=> L-Cysteine + Acetate (R00897, EC 2.5.1.47). Catalysed by cysteine synthase: cysK (DPRO_0799).

Lysine biosynthesis, succinyl-DAP pathway, aspartate => lysine (module M00016, partly present)
1. L-Aspartate => 4-Phospho-L-aspartate. Reaction R00480 (DPRO_0841), as in step 1 of module M00527.
2. 4-Phospho-L-aspartate => L-Aspartate 4-semialdehyde. Reaction R02291 (asd), as in step 2 of module M00527.
3. L-Aspartate 4-semialdehyde => (2S,4S)-4-Hydroxy-2,3,4,5-tetrahydrodipicolinate. Reaction R10147 (dapA), as in step 3 of module M00527.
4. (2S,4S)-4-Hydroxy-2,3,4,5-tetrahydrodipicolinate => 2,3,4,5-Tetrahydrodipicolinate. Reaction R04198 (dapB), as in step 4 of module M00527. Alternatively: Reaction R04199 (dapB), as in step 4 of module M00527.
5. 2,3,4,5-Tetrahydrodipicolinate => N-Succinyl-2-L-amino-6-oxoheptanedioate. Reaction R04365. No gene is listed for this step.
6. N-Succinyl-2-L-amino-6-oxoheptanedioate => N-Succinyl-LL-2,6-diaminoheptanedioate. N-Succinyl-LL-2,6-diaminoheptanedioate + 2-Oxoglutarate <=> N-Succinyl-2-L-amino-6-oxoheptanedioate + L-Glutamate (R04475, EC 2.6.1.17). Catalysed by acetylornithine/N-succinyldiaminopimelate aminotransferase: argD.
7. N-Succinyl-LL-2,6-diaminoheptanedioate => LL-2,6-Diaminoheptanedioate. N-Succinyl-LL-2,6-diaminoheptanedioate + H2O <=> Succinate + LL-2,6-Diaminoheptanedioate (R02734, EC 3.5.1.18). Catalysed by succinyl-diaminopimelate desuccinylase: DPRO_0351.
8. LL-2,6-Diaminoheptanedioate => meso-2,6-Diaminoheptanedioate. Reaction R02735 (dapF), as in step 6 of module M00527.
9. meso-2,6-Diaminoheptanedioate => L-Lysine. Reaction R00451 (lysA), as in step 7 of module M00527.

Histidine biosynthesis, PRPP => histidine (module M00026, partly present)
1. 5-Phospho-alpha-D-ribose 1-diphosphate => 1-(5-Phospho-D-ribosyl)-ATP. 1-(5-Phospho-D-ribosyl)-ATP + Diphosphate <=> ATP + 5-Phospho-alpha-D-ribose 1-diphosphate (R01071, EC 2.4.2.17). Catalysed by ATP phosphoribosyltransferase: hisG (DPRO_1523).
2. 1-(5-Phospho-D-ribosyl)-ATP => Phosphoribosyl-AMP. Reaction R04035. No gene is listed for this step.
3. Phosphoribosyl-AMP => 5-(5-Phospho-D-ribosylaminoformimino)-1-(5-phosphoribosyl)-imidazole-4-carboxamide. Phosphoribosyl-AMP + H2O <=> 5-(5-Phospho-D-ribosylaminoformimino)-1-(5-phosphoribosyl)-imidazole-4-carboxamide (R04037, EC 3.5.4.19). Catalysed by phosphoribosyl-AMP cyclohydrolase: hisI (DPRO_1524).
4. 5-(5-Phospho-D-ribosylaminoformimino)-1-(5-phosphoribosyl)-imidazole-4-carboxamide <=> N-(5'-Phospho-D-1'-ribulosylformimino)-5-amino-1-(5''-phospho-D-ribosyl)-4-imidazolecarboxamide (R04640, EC 5.3.1.16). Catalysed by phosphoribosylformimino-5-aminoimidazole carboxamide ribotide isomerase: hisA (DPRO_3883).
5. N-(5'-Phospho-D-1'-ribulosylformimino)-5-amino-1-(5''-phospho-D-ribosyl)-4-imidazolecarboxamide => D-erythro-1-(Imidazol-4-yl)glycerol 3-phosphate. N-(5'-Phospho-D-1'-ribulosylformimino)-5-amino-1-(5''-phospho-D-ribosyl)-4-imidazolecarboxamide + L-Glutamine <=> D-erythro-1-(Imidazol-4-yl)glycerol 3-phosphate + 1-(5'-Phosphoribosyl)-5-amino-4-imidazolecarboxamide + L-Glutamate (R04558, EC 4.3.2.10). Catalysed by imidazole glycerol-phosphate synthase subunit HisF: hisF (DPRO_0218); imidazole glycerol-phosphate synthase subunit HisH: hisH (DPRO_0219).
6. D-erythro-1-(Imidazol-4-yl)glycerol 3-phosphate => 3-(Imidazol-4-yl)-2-oxopropyl phosphate. D-erythro-1-(Imidazol-4-yl)glycerol 3-phosphate <=> 3-(Imidazol-4-yl)-2-oxopropyl phosphate + H2O (R03457, EC 4.2.1.19). Catalysed by imidazoleglycerol-phosphate dehydratase: hisB (DPRO_3881).
7. 3-(Imidazol-4-yl)-2-oxopropyl phosphate => L-Histidinol phosphate. L-Histidinol phosphate + 2-Oxoglutarate <=> 3-(Imidazol-4-yl)-2-oxopropyl phosphate + L-Glutamate (R03243, EC 2.6.1.9). Catalysed by histidinol-phosphate aminotransferase: hisC (DPRO_1634).
8. L-Histidinol phosphate => L-Histidinol. Reaction R03013. No gene is listed for this step.
9. L-Histidinol => L-Histidinal. L-Histidinol + NAD+ <=> L-Histidinal + NADH + H+ (R03012, EC 1.1.1.23). Catalysed by histidinol dehydrogenase: hisD (DPRO_1215).
10. L-Histidinal => L-Histidine. L-Histidinal + H2O + NAD+ <=> L-Histidine + NADH + H+ (R01163, EC 1.1.1.23). Catalysed by histidinol dehydrogenase: hisD.

Methionine biosynthesis, aspartate => homoserine => methionine (module M00017, partly present)
1. L-Aspartate => 4-Phospho-L-aspartate. Reaction R00480 (DPRO_0841), as in step 1 of module M00527.
2. 4-Phospho-L-aspartate => L-Aspartate 4-semialdehyde. Reaction R02291 (asd), as in step 2 of module M00527.
3. L-Aspartate 4-semialdehyde => L-Homoserine. L-Homoserine + NAD+ <=> L-Aspartate 4-semialdehyde + NADH + H+ (R01773, EC 1.1.1.3). Catalysed by homoserine dehydrogenase: DPRO_0283. Alternatively: L-Homoserine + NADP+ <=> L-Aspartate 4-semialdehyde + NADPH + H+ (R01775, EC 1.1.1.3). Catalysed by homoserine dehydrogenase: DPRO_0283.
4. L-Homoserine => O-Succinyl-L-homoserine. Succinyl-CoA + L-Homoserine <=> CoA + O-Succinyl-L-homoserine (R01777, EC 2.3.1.46). Catalysed by homoserine O-acetyltransferase/O-succinyltransferase: metXA (DPRO_1648).
5. O-Succinyl-L-homoserine => L-Cystathionine. Reaction R03260. No gene is listed for this step.
6. From the product of step 3: L-Homoserine => O-Phospho-L-homoserine. Reaction R01771. No gene is listed for this step.
7. O-Phospho-L-homoserine => L-Cystathionine. Reaction R13363. No gene is listed for this step.
8. L-Cystathionine => L-Homocysteine. Reaction R01286. No gene is listed for this step.
9. L-Homocysteine => L-Methionine. 5-Methyltetrahydrofolate + L-Homocysteine <=> Tetrahydrofolate + L-Methionine (R00946, EC 2.1.1.13). Catalysed by 5-methyltetrahydrofolate--homocysteine methyltransferase: DPRO_2336.

Shikimate pathway, phosphoenolpyruvate + erythrose-4P => chorismate (module M00022, partly present)
1. Phosphoenolpyruvate + D-Erythrose 4-phosphate => 2-Dehydro-3-deoxy-D-arabino-heptonate 7-phosphate. Reaction R01826. No gene is listed for this step.
2. 2-Dehydro-3-deoxy-D-arabino-heptonate 7-phosphate => 3-Dehydroquinate. Reaction R03083. No gene is listed for this step.
3. 3-Dehydroquinate => 3-Dehydroshikimate. 3-Dehydroquinate <=> 3-Dehydroshikimate + H2O (R03084, EC 4.2.1.10). Catalysed by 3-dehydroquinate dehydratase II: aroQ (DPRO_0446).
4. 3-Dehydroshikimate => Shikimate. Reaction R02413. No gene is listed for this step.
5. Shikimate => Shikimate 3-phosphate. ATP + Shikimate <=> ADP + Shikimate 3-phosphate (R02412, EC 2.7.1.71). Catalysed by shikimate kinase: aroL (DPRO_0776), aroK (DPRO_2646).
6. Shikimate 3-phosphate => 5-O-(1-Carboxyvinyl)-3-phosphoshikimate. Phosphoenolpyruvate + Shikimate 3-phosphate <=> Orthophosphate + 5-O-(1-Carboxyvinyl)-3-phosphoshikimate (R03460, EC 2.5.1.19). Catalysed by 3-phosphoshikimate 1-carboxyvinyltransferase: aroA (DPRO_2847).
7. 5-O-(1-Carboxyvinyl)-3-phosphoshikimate => Chorismate. 5-O-(1-Carboxyvinyl)-3-phosphoshikimate <=> Chorismate + Orthophosphate (R01714, EC 4.2.3.5). Catalysed by chorismate synthase: aroC (DPRO_0773).

Tyrosine biosynthesis, chorismate => HPP => tyrosine (module M00025, partly present)
1. Chorismate <=> Prephenate (R01715, EC 5.4.99.5). Catalysed by chorismate mutase / prephenate dehydratase: DPRO_2848.
2. Prephenate => 3-(4-Hydroxyphenyl)pyruvate. Prephenate + NAD+ <=> 3-(4-Hydroxyphenyl)pyruvate + CO2 + NADH + H+ (R01728, EC 1.3.1.12). Catalysed by prephenate dehydrogenase: DPRO_2846.
3. 3-(4-Hydroxyphenyl)pyruvate => L-Tyrosine. L-Tyrosine + 2-Oxoglutarate <=> 3-(4-Hydroxyphenyl)pyruvate + L-Glutamate (R00734, EC 2.6.1.1, 2.6.1.9). Catalysed by aspartate aminotransferase: aspC (DPRO_1557); histidinol-phosphate aminotransferase: hisC; aspartate aminotransferase: yhdR (DPRO_2629).

Isoleucine biosynthesis, pyruvate => 2-oxobutanoate (module M00535, partly present)
1. Pyruvate => (R)-2-Methylmalate. Reaction R07399. No gene is listed for this step.
2. (R)-2-Methylmalate => 2-Methylmaleate. (R)-2-Methylmalate <=> 2-Methylmaleate + H2O (R03896, EC 4.2.1.35). Catalysed by 3-isopropylmalate/(R)-2-methylmalate dehydratase large subunit: leuC (DPRO_0149); 3-isopropylmalate/(R)-2-methylmalate dehydratase small subunit: leuD (DPRO_0150).
3. 2-Methylmaleate => D-erythro-3-Methylmalate. 2-Methylmaleate + H2O <=> D-erythro-3-Methylmalate (R03898, EC 4.2.1.35). Catalysed by 3-isopropylmalate/(R)-2-methylmalate dehydratase large subunit: leuC; 3-isopropylmalate/(R)-2-methylmalate dehydratase small subunit: leuD.
4. D-erythro-3-Methylmalate => 2-Oxobutanoate. 2-Oxobutanoate + CO2 + NADH + H+ <=> D-erythro-3-Methylmalate + NAD+ (R00994, EC 1.1.1.85). Catalysed by 3-isopropylmalate dehydrogenase: leuB (DPRO_0151).

Formaldehyde assimilation, ribulose monophosphate pathway (module M00345, partly present)
1. D-Ribulose 5-phosphate + Formaldehyde <=> D-arabino-Hex-3-ulose 6-phosphate. Reaction R05338. No gene is listed for this step.
2. D-arabino-Hex-3-ulose 6-phosphate <=> D-Fructose 6-phosphate. Reaction R05339. No gene is listed for this step.
3. D-Fructose 6-phosphate <=> D-Fructose 1,6-bisphosphate. ATP + D-Fructose 6-phosphate <=> ADP + D-Fructose 1,6-bisphosphate (R00756, EC 2.7.1.11). Catalysed by 6-phosphofructokinase 1: pfkA (DPRO_1950), pfkA (DPRO_2410).
4. D-Fructose 1,6-bisphosphate <=> D-Glyceraldehyde 3-phosphate. D-Fructose 1,6-bisphosphate <=> Glycerone phosphate + D-Glyceraldehyde 3-phosphate (R01068, EC 4.1.2.13). Catalysed by fructose-bisphosphate aldolase, class II: fda (DPRO_1582), DPRO_3306; fructose-bisphosphate aldolase, class I: aroA (DPRO_2139); fructose-bisphosphate aldolase / 2-amino-3,7-dideoxy-D-threo-hept-6-ulosonate synthase: aroA (DPRO_0054), aroA (DPRO_2850).

Further reactions
- L-Methionine => S-Adenosyl-L-methionine. Orthophosphate + Diphosphate + S-Adenosyl-L-methionine <=> ATP + L-Methionine + H2O (R00177, EC 2.5.1.6). Catalysed by S-adenosylmethionine synthetase: metK (DPRO_2856).
- L-Arginine => L-Ornithine + Urea. L-Arginine + H2O <=> L-Ornithine + Urea (R00551, EC 3.5.3.1). Catalysed by arginase: DPRO_3666.
- O-Phospho-L-homoserine => L-Threonine. O-Phospho-L-homoserine + H2O <=> L-Threonine + Orthophosphate (R01466, EC 4.2.3.1). Catalysed by threonine synthase: DPRO_1226.
- O-Phospho-L-serine => L-Serine. O-Phospho-L-serine + H2O <=> L-Serine + Orthophosphate (R00582, EC 3.1.3.3). Catalysed by phosphoserine phosphatase: DPRO_2243.
- Prephenate => Phenylpyruvate. Prephenate <=> Phenylpyruvate + H2O + CO2 (R01373, EC 4.2.1.51). Catalysed by chorismate mutase / prephenate dehydratase: DPRO_2848.
- Phenylpyruvate => L-Phenylalanine. L-Phenylalanine + 2-Oxoglutarate <=> Phenylpyruvate + L-Glutamate (R00694, EC 2.6.1.1, 2.6.1.9). Catalysed by aspartate aminotransferase: aspC; histidinol-phosphate aminotransferase: hisC; aspartate aminotransferase: yhdR.
- L-Arogenate => L-Phenylalanine. L-Arogenate <=> L-Phenylalanine + H2O + CO2 (R00691, EC 4.2.1.51). Catalysed by chorismate mutase / prephenate dehydratase: DPRO_2848.
- D-Ribose 5-phosphate => 5-Phospho-alpha-D-ribose 1-diphosphate. ATP + D-Ribose 5-phosphate <=> AMP + 5-Phospho-alpha-D-ribose 1-diphosphate (R01049, EC 2.7.6.1). Catalysed by ribose-phosphate pyrophosphokinase: prsA (DPRO_3674).
- Pyruvate => Oxaloacetate. ATP + Pyruvate + HCO3- <=> ADP + Orthophosphate + Oxaloacetate (R00344, EC 6.4.1.1). Catalysed by pyruvate carboxylase: DPRO_0651.
- 3-Methyl-2-oxobutanoic acid => alpha-Isopropylmalate. alpha-Isopropylmalate + CoA <=> Acetyl-CoA + 3-Methyl-2-oxobutanoic acid + H2O (R01213, EC 2.3.3.13). Catalysed by 2-isopropylmalate synthase: leuA (DPRO_0148), cimA (DPRO_0842).
- alpha-Isopropylmalate => (2R,3S)-3-Isopropylmalate. (2R,3S)-3-Isopropylmalate <=> alpha-Isopropylmalate (R10170, EC 4.2.1.33). Catalysed by 3-isopropylmalate/(R)-2-methylmalate dehydratase large subunit: leuC; 3-isopropylmalate/(R)-2-methylmalate dehydratase small subunit: leuD.
- (2R,3S)-3-Isopropylmalate => 4-Methyl-2-oxopentanoate. (2R,3S)-3-Isopropylmalate + NAD+ <=> 4-Methyl-2-oxopentanoate + CO2 + NADH + H+ (R10052, EC 1.1.1.85). Catalysed by 3-isopropylmalate dehydrogenase: leuB.
- L-Aspartate <=> Oxaloacetate. L-Aspartate + 2-Oxoglutarate <=> Oxaloacetate + L-Glutamate (R00355, EC 2.6.1.1). Catalysed by aspartate aminotransferase: aspC; aspartate aminotransferase: yhdR.
- L-Glutamate => L-Glutamine. ATP + L-Glutamate + Ammonia <=> ADP + Orthophosphate + L-Glutamine (R00253, EC 6.3.1.2). Catalysed by glutamine synthetase: glnA (DPRO_1695), glnA (DPRO_2746).
- L-Glutamine => L-Glutamate. 2 L-Glutamate + NADP+ <=> L-Glutamine + 2-Oxoglutarate + NADPH + H+ (R00114, EC 1.4.1.13). Catalysed by glutamate synthase (NADPH) large chain: DPRO_0073; glutamate synthase (NADPH) small chain: sudA (DPRO_1796), DPRO_3394.
- L-Threonine <=> Glycine. L-Threonine <=> Glycine + Acetaldehyde (R00751, EC 4.1.2.48). Catalysed by threonine aldolase: DPRO_2925.
- Glycine <=> L-Serine. 5,10-Methylenetetrahydrofolate + Glycine + H2O <=> Tetrahydrofolate + L-Serine (R00945, EC 2.1.2.1). Catalysed by glycine hydroxymethyltransferase: glyA (DPRO_2687).
- L-Serine => Pyruvate. L-Serine <=> Pyruvate + Ammonia (R00220, EC 4.3.1.17). Catalysed by L-serine dehydratase: DPRO_1008.
- (S)-1-Pyrroline-5-carboxylate => L-Proline. L-Proline + NAD+ <=> (S)-1-Pyrroline-5-carboxylate + NADH + H+ (R01248, EC 1.5.1.2). Catalysed by pyrroline-5-carboxylate reductase: proC.
- O-Phospho-L-serine => L-Cysteine. O-Phospho-L-serine + Hydrogen sulfide <=> L-Cysteine + Orthophosphate (R07274, EC 2.5.1.47). Catalysed by cysteine synthase: cysK.
- L-Histidinol => L-Histidine. L-Histidinol + 2 NAD+ + H2O <=> L-Histidine + 2 NADH + 2 H+ (R01158, EC 1.1.1.23). Catalysed by histidinol dehydrogenase: hisD.
- L-Leucine <=> 4-Methyl-2-oxopentanoate. L-Leucine + 2-Oxoglutarate <=> 4-Methyl-2-oxopentanoate + L-Glutamate (R01090, EC 2.6.1.42). Catalysed by branched-chain amino acid aminotransferase: DPRO_0159, ilvE.

Modules complete in this genome
- Lysine biosynthesis, DAP aminotransferase pathway, aspartate => lysine (M00527)
- Valine/isoleucine biosynthesis, pyruvate => valine / 2-oxobutanoate => isoleucine (M00019)
- Cysteine biosynthesis, serine => cysteine (M00021)
- Tryptophan biosynthesis, chorismate => tryptophan (M00023)
- Ornithine biosynthesis, glutamate => ornithine (M00028)
- Citrate cycle, first carbon oxidation, oxaloacetate => 2-oxoglutarate (M00010)
- Glycolysis, core module involving three-carbon compounds (M00002)
- PRPP biosynthesis, ribose-5P => PRPP (M00005)
- Pentose phosphate pathway, non-oxidative phase, fructose-6P => ribose-5P (M00007)
- Proline biosynthesis, glutamate => proline (M00015)
- Leucine biosynthesis, 2-oxoisovalerate => 2-oxoisocaproate (M00432)
- Arginine biosynthesis, ornithine => arginine (M00844)
